Exchange and demand reactions in Gardnerella vaginalis
Subsystem of 2702.165 (emmamglass/bacterialvaginosis_interactions), a genome-scale metabolic model of Gardnerella vaginalis. It holds 102 reactions.

Boundary reactions, extracellular, both ways: L-met-L-ala; K+; L-Cystine; Dethiobiotin; Selenocysteine; Supraene; Cl-; Mn2+; Tetradecenoyl-CoA; L-ala-L-his; L-Prolinylglycine; L-ala-L-gln; L-Malate; Citrate; fructoselysine; Mg; Farnesylfarnesylgeraniol; Cellotetraose; 3MOP; tetracosanoate; Ca2+; 3-Methyl-2-oxobutanoate; Farnesyldiphosphate; dAMP; Na+; TPP; Ala-Ala; L-alanine-D-glutamate-meso-2,6-diaminoheptanedioate-D-alanine; Oxaloacetate; Sphinganine 1-phosphate; Co3+; Malonyl-CoA; Selenite; Tetrathionate; 5-Methyltetrahydrofolate; fe3; gly-L-asn; L-ala-L-leu; FADH2; UDP-N-acetylglucosamine; H2O; Sulfite; methymenaquinol 7; H+; L-Alanine; L-Arginine; L-Asparagine; L-Aspartate; L-Cysteine; L-Glutamine; L-Glutamate; Glycine; L-Histidine; L-Isoleucine; L-Leucine; L-Lysine; L-Methionine; L-Phenylalanine; L-Proline; L-Serine; L-Threonine; L-Tryptophan; L-Tyrosine; L-Valine; D-Glucose; Co2+; Fe2+; hexadecanoyl-acp; 4MOP; Putrescine; Succinate; PACT; Niacin; LL-2,6-Diaminopimelate; Citrulline; Prephenate; 4-Hydroxybutanoate; 2-Hydroxybutyrate; 5-10-Methylenetetrahydrofolate; Dephospho-CoA; Quinolinate; Nitrite; Acetyl-ACP; Dihydropteroate; N-Acetyl-D-glucosamine1-phosphate; N-Acetylputrescine; NH3; Phosphopantetheine; Pantoate; FAD; 2-Dehydropantoate; O2; Sulfate; Selenate; 6-hydroxymethyl dihydropterin; N2.

Boundary reactions, cytosol, leaves the system: Biomass.

Boundary reactions, extracellular, leaves the system: 2-Oxoglutarate; Phosphate; Fumarate; 1,3-Bisphospho-D-glycerate; UDPglucuronate.